Reactions with no subsystem in Haloferax volcanii (strain ATCC 29605 / DSM 3757 / JCM 8879 / NBRC 14742 / NCIMB 2012 / VKM B-1768 / DS2) (part 1 of 4)
Subsystem of Path2Models BMID000000140545, a genome-scale metabolic model of Haloferax volcanii (strain ATCC 29605 / DSM 3757 / JCM 8879 / NBRC 14742 / NCIMB 2012 / VKM B-1768 / DS2). It holds 575 reactions and 511 genes.

1. citrate hydroxymutase, EC 4.2.1.3
   isocitrate(3-) <-> citrate  (intracellular)
   Genes: HVO_RS07305 or HVO_RS14080

2. citrate oxaloacetate-lyase (forming acetate from the pro-S carboxymethyl group of citrate), EC 4.1.3.6
   citrate <-> acetate + oxaloacetate  (intracellular)
   Genes: HVO_RS11710 or citZ or MetaCyc_GCOK_1456_MONOMER

3. O3-acetyl-L-serine:thiosulfate 2-amino-2-carboxyethyltransferase (reducing, L-cysteine-forming), EC 2.5.1.47, 2.5.1.49, 4.2.99.8
   H(+) + thioredoxin + trioxidosulfanidosulfate(1-) + O-acetyl-L-serine zwitterion <-> thioredoxin disulfide + acetate + L-cysteine zwitterion + HSO(3)(-)  (intracellular)
   Genes: HVO_RS11645 or HVO_RS12650 or HVO_RS19205 or HVO_RS19215

4. MNXR62832_i, EC 3.1.1.53
   H2O + N-acetyl-9-O-acetylneuraminate <-> H(+) + acetate + N-acetylneuraminate  (intracellular)
   Genes: MetaCyc_GCOK_2070_MONOMER

5. MNXR61700_i, EC 3.2.1.18
   H2O + a sialyloligosaccharide <-> an oligosaccharide + N-acetylneuraminate  (intracellular)
   Genes: MetaCyc_GCOK_3490_MONOMER or MetaCyc_GCOK_2070_MONOMER

6. MNXR62831_i, EC 3.1.1.53
   H2O + N-acetyl-4-O-acetylneuraminate <-> H(+) + acetate + N-acetylneuraminate  (intracellular)

7. MNXR21913_i, EC 3.1.1.86
   acetate + a rhamnogalacturonan type I <-> a 3-O-acetylated rhamnogalacturonan I + H2O  (intracellular)
   Genes: MetaCyc_GCOK_522_MONOMER

8. MNXR21912_i, EC 3.1.1.86
   acetate + a rhamnogalacturonan type I <-> a 2-O-acetylated rhamnogalacturonan I + H2O  (intracellular)
   Genes: MetaCyc_GCOK_522_MONOMER

9. O3-Acetyl-L-serine acetate-lyase (adding hydrogen sulfide), EC 2.5.1.47
   2 H(+) + acetate + L-selenocysteine zwitterion <-> H(+) + O-acetyl-L-serine zwitterion + hydrogen selenide  (intracellular)
   Genes: MetaCyc_GCOK_1443_MONOMER or MetaCyc_GCOK_1657_MONOMER

10. O-acetyl-L-homoserine:methanethiol 3-amino-3-carboxypropyltransferase, EC 2.5.1.49, 4.2.99.10
   H(+) + acetate + L-methionine zwitterion <-> methanethiol + O-acetyl-L-homoserine zwitterion  (intracellular)
   Genes: MetaCyc_GCOK_3003_MONOMER or MetaCyc_GCOK_3005_MONOMER

11. MNXR20229_i, EC 2.8.3.10
   citrate + a [citrate-lyase] (acetyl form) <-> a [citrate-lyase] (citryl form) + acetate  (intracellular)
   Genes: MetaCyc_GCOK_1456_MONOMER

12. MNXR20228_i, EC 4.1.3.34
   oxaloacetate + a [citrate-lyase] (acetyl form) <-> a [citrate-lyase] (citryl form)  (intracellular)
   Genes: MetaCyc_GCOK_1456_MONOMER

13. MNXR32316_i, EC 2.1.1.152
   H(+) + S-adenosyl-L-homocysteine + acetate + precorrin-6A <-> precorrin-5(8-) + S-adenosyl-L-methionine + H2O  (intracellular)
   Genes: MetaCyc_GCOK_77_MONOMER

14. MNXR49040_i, EC 2.8.1.6
   H(+) + biotin + 2 5'-deoxyadenosine + 2 L-methionine zwitterion + an unsulfurated sulfur acceptor <-> dethiobiotin(1-) + 2 S-adenosyl-L-methionine + S-sulfanyl-[acceptor]  (intracellular)
   Genes: MetaCyc_GCOK_3944_MONOMER

15. MNXR49618_i
   an L-cysteine desulfurase + S-sulfanyl-[acceptor] <-> an [L-cysteine desulfurase]-S-sulfanyl-L-cysteine + a sulfur acceptor  (intracellular)
   Genes: MetaCyc_GCOK_110_MONOMER

16. MNXR24160_i, EC 2.8.1.7
   L-cysteine zwitterion + an L-cysteine desulfurase <-> L-alanine zwitterion + an [L-cysteine desulfurase]-S-sulfanyl-L-cysteine  (intracellular)
   Genes: MetaCyc_GCOK_110_MONOMER

17. MNXR62633_i, EC 2.8.1.7
   H(+) + L-cysteine zwitterion + a sulfur acceptor <-> L-alanine zwitterion + S-sulfanyl-[acceptor]  (intracellular)
   Genes: MetaCyc_GCOK_110_MONOMER

18. MNXR49832_i, EC 2.8.1.7
   L-cysteine zwitterion + a [ThiI sulfur-carrier protein]-L-cysteine <-> a [ThiI sulfur-carrier protein]-S-sulfanylcysteine + L-alanine zwitterion  (intracellular)
   Genes: MetaCyc_GCOK_110_MONOMER

19. L-2,4-Diaminobutanoate:pyruvate aminotransferase, EC 2.6.1.46
   pyruvate + L-2,4-diazaniumylbutyrate <-> L-alanine zwitterion + L-aspartate 4-semialdehyde  (intracellular)
   Genes: MetaCyc_GCOK_3703_MONOMER

20. MNXR23773_i, EC 2.1.1.163
   H(+) + menaquinol-10 + S-adenosyl-L-homocysteine <-> S-adenosyl-L-methionine + demethylmenaquinol-10  (intracellular)
   Genes: MetaCyc_GCOK_609_MONOMER

21. MNXR23702_i, EC 2.1.1.163
   H(+) + menaquinol-9 + S-adenosyl-L-homocysteine <-> S-adenosyl-L-methionine + demethylmenaquinol-9  (intracellular)
   Genes: MetaCyc_GCOK_609_MONOMER

22. MNXR23774_i, EC 2.1.1.163
   H(+) + menaquinol-11 + S-adenosyl-L-homocysteine <-> S-adenosyl-L-methionine + demethylmenaquinol-11  (intracellular)
   Genes: MetaCyc_GCOK_609_MONOMER

23. MNXR21425_i, EC 2.1.1.98
   H(+) + diphthine in eEF-2 + S-adenosyl-L-homocysteine <-> S-adenosyl-L-methionine + 2-[3-carboxy-3-(dimethylammonio)propyl]-L-histidine in eEF-2  (intracellular)
   Genes: MetaCyc_GCOK_1634_MONOMER or MetaCyc_GCOK_921_MONOMER

24. MNXR21426_i, EC 2.1.1.98
   H(+) + S-adenosyl-L-homocysteine + 2-[3-carboxy-3-(dimethylammonio)propyl]-L-histidine in eEF-2 <-> S-adenosyl-L-methionine + 2-[3-carboxy-3-(methylammonio)propyl]-L-histidine in eEF-2  (intracellular)
   Genes: MetaCyc_GCOK_921_MONOMER

25. MNXR37393_i, EC 2.1.1.98
   H(+) + S-adenosyl-L-homocysteine + 2-[3-carboxy-3-(methylammonio)propyl]-L-histidine in eEF-2 <-> S-adenosyl-L-methionine + 2-(3-carboxy-3-aminopropyl)-L-histidine in eEF-2  (intracellular)
   Genes: MetaCyc_GCOK_921_MONOMER

26. MNXR49457_i
   H(+) + 5'-S-methyl-5'-thioadenosine + 2-(3-carboxy-3-aminopropyl)-L-histidine in eEF-2 <-> S-adenosyl-L-methionine + an L-histidine in eEF-2  (intracellular)
   Genes: MetaCyc_GCOK_1634_MONOMER

27. MNXR52141_i, EC 2.1.1.-, 2.1.1.163
   S-adenosyl-L-homocysteine + a menaquinone <-> a demethylmenaquinone + S-adenosyl-L-methionine  (intracellular)
   Genes: MetaCyc_GCOK_609_MONOMER

28. MNXR62488_i, EC 2.1.1.163
   H(+) + menaquinol-7 + S-adenosyl-L-homocysteine <-> S-adenosyl-L-methionine + demethylmenaquinol-7  (intracellular)
   Genes: MetaCyc_GCOK_609_MONOMER

29. MNXR63708_i, EC 2.5.1.74
   H(+) + all-trans-Heptaprenyl diphosphate + 1,4-dihydroxy-2-naphthoate <-> diphosphate(3-) + CO(2) + demethylmenaquinol-7  (intracellular)
   Genes: MetaCyc_GCOK_1466_MONOMER

30. pyruvate:NAD+ 2-oxidoreductase (CoA-acetylating), EC 1.2.1.-, 1.2.1.51, 1.2.4.1, 1.8.1.4, 2.3.1.12
   CoA + pyruvate + NAD(+) <-> NADH(2-) + CO(2) + acetyl-CoA(4-)  (intracellular)
   Genes: HVO_RS07905 or HVO_RS07915 or HVO_RS07920 or HVO_RS15330 or HVO_RS17230 or HVO_RS17235 or pdhA or HVO_RS19010 or HVO_RS19015 or lpdA or MetaCyc_GCOK_2967_MONOMER

31. Acetyl-CoA:carbon-dioxide ligase (ADP-forming), EC 6.4.1.2
   acetyl-CoA(4-) + Carboxybiotin-carboxyl-carrier protein <-> malonyl-CoA(5-) + Holo-[carboxylase]  (intracellular)
   Genes: pccA

32. biotin-carboxyl-carrier-protein:carbon-dioxide ligase (ADP-forming), EC 6.3.4.14
   ATP + bicarbonate + Holo-[carboxylase] <-> Carboxybiotin-carboxyl-carrier protein + ADP + phosphate  (intracellular)
   Genes: pccA

33. Tetrahydrosarcinapterin + Acetyl-CoA <=> 5-Methyl-H4SPT + CoA + CO, EC 2.3.1.-
   5,6,7,8-tetrahydrosarcinapterin + acetyl-CoA(4-) <-> 5-methyltetrahydrosarcinapterin(4-) + CoA + carbon monoxide(1+)  (intracellular)
   Genes: HVO_RS01480 or HVO_RS01490

34. MNXR61851_i, EC 2.3.1.9
   CoA + acetoacetyl-CoA <-> 2 acetyl-CoA(4-)  (intracellular)
   Genes: MetaCyc_GCOK_1913_MONOMER

35. MNXR37180_i, EC 2.3.1.79
   CoA + 1-O-acetylmaltose <-> acetyl-CoA(4-) + beta-maltose  (intracellular)
   Genes: MetaCyc_GCOK_2627_MONOMER

36. MNXR61672_i, EC 3.2.1.1
   starch + H2O <-> glucose + beta-maltose  (intracellular)
   Genes: MetaCyc_GCOK_570_MONOMER or MetaCyc_GCOK_1713_MONOMER

37. MNXR62565_i, EC 3.2.1.-
   starch + H2O <-> D-glucopyranose + linear maltodextrin + beta-maltose  (intracellular)
   Genes: MetaCyc_GCOK_570_MONOMER or MetaCyc_GCOK_1713_MONOMER

38. MNXR63227_i, EC 3.2.1.68
   H2O + glycogen <-> linear maltodextrin  (intracellular)

39. MNXR61837_i, EC 5.4.99.15
   linear maltodextrin <-> a maltooligosyl-trehalose  (intracellular)

40. MNXR61690_i, EC 3.2.1.141
   alpha,alpha-trehalose + linear maltodextrin <-> a maltooligosyl-trehalose  (intracellular)
   Genes: MetaCyc_GCOK_570_MONOMER or MetaCyc_GCOK_1713_MONOMER

41. MNXR62566_i, EC 2.4.1.25
   linear maltodextrin + alpha-D-glucose <-> linear maltodextrin + beta-maltose  (intracellular)
   Genes: MetaCyc_GCOK_1686_MONOMER

42. 1,4-alpha-D-Glucan:orthophosphate alpha-D-glucosyltransferase, EC 2.4.1.1
   linear maltodextrin + phosphate <-> linear maltodextrin + alpha-D-glucose 1-phosphate(2-)  (intracellular)

43. D-Glucose-1-phosphate phosphohydrolase, EC 3.1.3.10
   H2O + alpha-D-glucose 1-phosphate(2-) <-> D-glucopyranose + phosphate  (intracellular)

44. MNXR62592_i, EC 2.4.1.25
   alpha-maltotriose + glucan <-> D-glucopyranose + glucan  (intracellular)
   Genes: MetaCyc_GCOK_1686_MONOMER

45. MNXR37313_i
   beta-D-glucose 1-phosphate(2-) <-> alpha-D-glucose 1-phosphate(2-)  (intracellular)

46. MNXR39737_i, EC 2.4.1.1
   alpha-maltotriose + alpha-D-glucose 1-phosphate(2-) <-> alpha-maltotetraose + phosphate  (intracellular)

47. MNXR39730_i, EC 2.4.1.25
   beta-D-glucose + alpha-maltotetraose <-> alpha-maltotriose + beta-maltose  (intracellular)
   Genes: MetaCyc_GCOK_1686_MONOMER

48. MNXR39720_i, EC 3.2.1.20
   H2O + alpha-maltotriose <-> beta-maltose + alpha-D-glucose  (intracellular)
   Genes: MetaCyc_GCOK_570_MONOMER

49. MNXR61734_i, EC 3.2.1.1, 3.2.1.98
   H2O + alpha-D-glucose <-> alpha-maltohexaose + alpha-D-glucose  (intracellular)
   Genes: MetaCyc_GCOK_570_MONOMER or MetaCyc_GCOK_1713_MONOMER

50. MNXR61869_i, EC 3.2.1.1
   H2O + alpha-D-glucose <-> alpha-maltopentaose + alpha-D-glucose  (intracellular)
   Genes: MetaCyc_GCOK_570_MONOMER or MetaCyc_GCOK_1713_MONOMER

51. MNXR22483_i, EC 2.4.1.25
   a long-linear glucan + alpha-D-glucose <-> a short glucan  (intracellular)
   Genes: MetaCyc_GCOK_1686_MONOMER

52. MNXR22480_i, EC 3.2.1.1
   H2O + a long-linear glucan <-> a short glucan  (intracellular)
   Genes: MetaCyc_GCOK_570_MONOMER or MetaCyc_GCOK_1713_MONOMER

53. MNXR63884_i, EC 3.2.1.33
   H2O + limit dextrin <-> alpha-maltotetraose + a debranched limit dextrin  (intracellular)

54. MNXR23576_i, EC 3.2.1.3
   H2O + a debranched limit dextrin <-> beta-D-glucose  (intracellular)
   Genes: MetaCyc_GCOK_3170_MONOMER or MetaCyc_GCOK_569_MONOMER or MetaCyc_GCOK_1714_MONOMER

55. MNXR63102_i, EC 3.2.1.21
   H2O + (R)-4-hydroxymandelonitrile beta-D-glucoside <-> beta-D-glucose + hydrogen cyanide + 4-hydroxybenzaldehyde  (intracellular)
   Genes: MetaCyc_GCOK_3906_MONOMER or MetaCyc_GCOK_2087_MONOMER

56. cellobiose glucohydrolase, EC 3.2.1.108, 3.2.1.21, 3.2.1.74
   2 beta-D-glucose <-> beta-cellobiose + H2O  (intracellular)
   Genes: MetaCyc_GCOK_3906_MONOMER or MetaCyc_GCOK_2087_MONOMER

57. MNXR49061_i, EC 3.2.1.21
   beta-D-glucose + a non glucosylated glucose acceptor <-> beta-D-glucoside + H2O  (intracellular)
   Genes: MetaCyc_GCOK_3906_MONOMER or MetaCyc_GCOK_2087_MONOMER

58. MNXR23025_i, EC 3.2.1.21
   H2O + cis-beta-D-glucosyl-2-hydroxycinnamate <-> beta-D-glucose + cis-2-coumarate  (intracellular)
   Genes: MetaCyc_GCOK_3906_MONOMER or MetaCyc_GCOK_2087_MONOMER

59. MNXR63104_i, EC 3.2.1.21
   H2O + neolinustatin <-> beta-D-glucose + lotaustralin  (intracellular)
   Genes: MetaCyc_GCOK_3906_MONOMER or MetaCyc_GCOK_2087_MONOMER

60. MNXR61961_i, EC 1.1.5.2
   beta-D-glucose + L-glutamine residue <-> an ubiquinol + D-glucono-1,5-lactone  (intracellular)
   Genes: MetaCyc_GCOK_1087_MONOMER or MetaCyc_GCOK_1011_MONOMER

61. MNXR63940_i, EC 1.7.99.4
   nitrite + H2O + L-glutamine residue <-> an ubiquinol + nitrate  (intracellular)
   Genes: MetaCyc_GCOK_3821_MONOMER or MetaCyc_GCOK_1909_MONOMER

62. MNXR63906_i, EC 1.10.3.-
   4 H(+) + 2 H2O + 2 L-glutamine residue <-> 4 H(+) + 2 an ubiquinol + dioxygen  (intracellular)
   Genes: MetaCyc_GCOK_467_MONOMER

63. MNXR62587_i, EC 1.10.3.10, 1.10.3.11
   5 H(+) + 2 H2O + 2 L-glutamine residue <-> 5 H(+) + 2 an ubiquinol + dioxygen  (intracellular)
   Genes: MetaCyc_GCOK_467_MONOMER

64. MNXR63912_i, EC 1.6.5.3, 1.6.5.9
   H(+) + NADH(2-) + L-glutamine residue <-> an ubiquinol + NAD(+)  (intracellular)
   Genes: MetaCyc_GCOK_3893_MONOMER or MetaCyc_GCOK_1417_MONOMER or MetaCyc_GCOK_1581_MONOMER

65. MNXR62271_i, EC 1.1.5.5
   ethanol + L-glutamine residue <-> an ubiquinol + acetaldehyde  (intracellular)
   Genes: MetaCyc_GCOK_3728_MONOMER

66. MNXR63948_i, EC 1.3.5.2, 1.3.99.11
   (S)-dihydroorotate + L-glutamine residue <-> an ubiquinol + orotate  (intracellular)
   Genes: MetaCyc_GCOK_2949_MONOMER

67. MNXR63900_i, EC 1.1.5.3
   L-glutamine residue + sn-glycerol 3-phosphate(2-) <-> an ubiquinol + glycerone phosphate  (intracellular)
   Genes: MetaCyc_GCOK_3291_MONOMER or MetaCyc_GCOK_3292_MONOMER or MetaCyc_GCOK_3293_MONOMER

68. MNXR62045_i, EC 1.6.5.3
   5 H(+) + NADH(2-) + L-glutamine residue <-> 4 H(+) + an ubiquinol + NAD(+)  (intracellular)
   Genes: MetaCyc_GCOK_3893_MONOMER or MetaCyc_GCOK_1417_MONOMER or MetaCyc_GCOK_1581_MONOMER or MetaCyc_GCOK_1072_MONOMER or MetaCyc_GCOK_2207_MONOMER

69. MNXR61449_i, EC 1.10.2.2
   2 a reduced c-type cytochrome + L-glutamine residue <-> an ubiquinol + 2 ferricytochrome c  (intracellular)
   Genes: MetaCyc_GCOK_2659_MONOMER

70. MNXR64192_i, EC 1.8.2.1
   H2O + 2 ferricytochrome c + HSO(3)(-) <-> 2 a reduced c-type cytochrome + sulfate  (intracellular)
   Genes: MetaCyc_GCOK_674_MONOMER

71. MNXR62050_i, EC 1.7.2.5
   H2O + 2 ferricytochrome c + dinitrogen oxide <-> 2 H(+) + 2 a reduced c-type cytochrome + 2 nitric oxide  (intracellular)
   Genes: MetaCyc_GCOK_2148_MONOMER

72. MNXR61914_i, EC 1.9.3.1
   2 H2O + 4 ferricytochrome c <-> 4 a reduced c-type cytochrome + dioxygen  (intracellular)
   Genes: MetaCyc_GCOK_1650_MONOMER or MetaCyc_GCOK_912_MONOMER

73. MNXR63084_i
   a reduced c-type cytochrome + an oxidized cytochrome c554 <-> a reduced cytochrome c554 + ferricytochrome c  (intracellular)

74. MNXR62051_i, EC 1.7.2.1
   H2O + nitric oxide + ferricytochrome c <-> 2 H(+) + nitrite + a reduced c-type cytochrome  (intracellular)
   Genes: MetaCyc_GCOK_2142_MONOMER

75. MNXR62554_i, EC 1.7.2.4
   H2O + 2 ferricytochrome c + dinitrogen <-> 2 H(+) + 2 a reduced c-type cytochrome + dinitrogen oxide  (intracellular)

76. MNXR63083_i, EC 1.7.2.-
   3 H(+) + a reduced c-type cytochrome + nitric oxide <-> ferricytochrome c + hydroxylamine  (intracellular)

77. MNXR61976_i, EC 1.7.2.-
   H2O + 2 ferricytochrome c + hydroxylamine <-> 5 H(+) + nitrite + 2 a reduced c-type cytochrome  (intracellular)

78. MNXR62049_i, EC 1.9.6.1
   nitrite + ferricytochrome <-> nitrate + ferrocytochrome  (intracellular)
   Genes: MetaCyc_GCOK_3821_MONOMER

79. MNXR52426_i, EC 1.7.5.1
   2 H(+) + nitrite + H2O + a menaquinone <-> 2 H(+) + nitrate + a menaquinol  (intracellular)
   Genes: MetaCyc_GCOK_3821_MONOMER

80. MNXR62553_i, EC 1.7.5.2
   H2O + dinitrogen oxide + a menaquinone <-> 2 nitric oxide + a menaquinol  (intracellular)
   Genes: MetaCyc_GCOK_2148_MONOMER

81. MNXR52112_i, EC 1.3.5.4
   succinate(2-) + a menaquinone <-> a menaquinol + fumarate(2-)  (intracellular)
   Genes: MetaCyc_GCOK_2813_MONOMER

82. MNXR52032_i, EC 1.8.5.3
   H2O + dimethyl sulfide + a menaquinone <-> a menaquinol + dimethyl sulfoxide  (intracellular)
   Genes: MetaCyc_GCOK_4018_MONOMER

83. MNXR23982_i
   H2O + dimethyl sulfide + NAD(+) <-> H(+) + NADH(2-) + dimethyl sulfoxide  (intracellular)
   Genes: MetaCyc_GCOK_4018_MONOMER

84. 2-Propyn-1-al:NAD+ oxidoreductase, EC 1.2.1.3
   H2O + prop-2-ynal + NAD(+) <-> 2 H(+) + NADH(2-) + propynoate  (intracellular)
   Genes: HVO_RS10415 or xacF or xacF or HVO_RS01795

85. 2-Oxoglutarate dehydrogenase complex, EC 1.2.1.52, 1.2.4.2, 1.8.1.4, 2.3.1.61
   CoA + 2-oxoglutarate + NAD(+) <-> NADH(2-) + CO(2) + succinyl-CoA(5-)  (intracellular)
   Genes: HVO_RS08950 or HVO_RS08955 or HVO_RS10980 or HVO_RS10985 or lpdA

86. 2-oxoglutarate:[dihydrolipoyllysine-residue succinyltransferase]-lipoyllysine 2-oxidoreductase (decarboxylating, acceptor-succinylating), EC 1.2.4.2
   2 H(+) + 2-oxoglutarate + Enzyme N6-(lipoyl)lysine <-> CO(2) + [Dihydrolipoyllysine-residue succinyltransferase] S-succinyldihydrolipoyllysine  (intracellular)
   Genes: HVO_RS08950 or HVO_RS08955 or HVO_RS10980 or HVO_RS10985 or lpdA

87. R09094
   H(+) + formate <-> CO(2) + H2  (intracellular)
   Genes: fdhF or fdhF or MetaCyc_GCOK_939_MONOMER

88. RXN-13158.c, EC 1.1.1.85
   NAD(+) + (2R,3S)-3-isopropylmalate(2-) <-> NADH(2-) + CO(2) + 4-methyl-2-oxopentanoate  (intracellular)
   Genes: leuB or MetaCyc_GCOK_1506_MONOMER

89. MNXR3069_i, EC 1.1.1.42
   D-threo-isocitrate(3-) + NADP(+) <-> CO(2) + 2-oxoglutarate + NADPH  (intracellular)
   Genes: MetaCyc_GCOK_2592_MONOMER

90. MNXR61480_i, EC 1.2.7.3
   CO(2) + 2 reduced ferredoxin + succinyl-CoA <-> CoA + 2 oxidized ferredoxin + 2-oxoglutarate  (intracellular)
   Genes: MetaCyc_GCOK_892_MONOMER or MetaCyc_GCOK_893_MONOMER

91. 2-Oxoglutarate carboxy-lyase, EC 4.1.1.71
   H(+) + 2-oxoglutarate <-> CO(2) + 4-oxobutanoate  (intracellular)
   Genes: MetaCyc_GCOK_1473_MONOMER

92. N-carbamoyl-L-amino acid amidohydrolase, EC 3.5.1.87
   CO(2) + NH4(+) + an L-amino acid <-> N-carbamoyl-L-amino acid + H2O  (intracellular)
   Genes: MetaCyc_GCOK_3318_MONOMER or MetaCyc_GCOK_2129_MONOMER

93. MNXR62141_i
   H(+) + (R)-5-phosphonatomevalonate(3-) <-> isopentenyl phosphate + CO(2) + H2O  (intracellular)

94. formate:acceptor oxidoreductase, EC 1.1.99.33
   H(+) + formate + an oxidized electron acceptor <-> CO(2) + AH2  (intracellular)
   Genes: MetaCyc_GCOK_3892_MONOMER

95. succinate:acceptor oxidoreductase, EC 1.3.99.1
   AH2 + fumarate(2-) <-> succinate(2-) + an oxidized electron acceptor  (intracellular)
   Genes: HVO_RS18280 or HVO_RS18285 or HVO_RS18290 or sdhC or HVO_RS04420 or MetaCyc_GCOK_2813_MONOMER or MetaCyc_GCOK_2814_MONOMER or MetaCyc_GCOK_2815_MONOMER or MetaCyc_GCOK_2816_MONOMER

96. NADH:acceptor oxidoreductase, EC 1.6.99.3, 1.6.99.5
   H(+) + NADH(2-) + an oxidized electron acceptor <-> AH2 + NAD(+)  (intracellular)
   Genes: MetaCyc_GCOK_972_MONOMER or MetaCyc_GCOK_3893_MONOMER or MetaCyc_GCOK_1417_MONOMER or MetaCyc_GCOK_1581_MONOMER

97. Chlorite:acceptor oxidoreductase, EC 1.97.1.1
   H(+) + H2O + chlorite + an oxidized electron acceptor <-> AH2 + chlorate  (intracellular)
   Genes: MetaCyc_GCOK_3821_MONOMER

98. MNXR63289_i
   H(+) + 2-acetyllactate + an oxidized electron acceptor <-> CO(2) + butane-2,3-dione + AH2  (intracellular)

99. MNXR63676_i
   AH2 + benzoylsuccinyl-CoA <-> 2-carboxymethyl-3-hydroxyphenylpropionyl-CoA + an oxidized electron acceptor  (intracellular)
   Genes: MetaCyc_GCOK_3117_MONOMER or MetaCyc_GCOK_3546_MONOMER

100. ammonia monooxygenase, EC 1.14.99.39
   H2O + hydroxylamine + an oxidized electron acceptor <-> NH4(+) + AH2 + dioxygen  (intracellular)

101. R07641, EC 6.3.4.16, 6.3.5.5
   2 H(+) + carbamoyl phosphate(2-) + 2 ADP + phosphate <-> NH4(+) + 2 ATP + bicarbonate  (intracellular)
   Genes: MetaCyc_GCOK_2364_MONOMER or MetaCyc_GCOK_2511_MONOMER

102. MNXR6776_i, EC 4.1.1.31
   oxaloacetate + phosphate <-> bicarbonate + phosphoenolpyruvate  (intracellular)
   Genes: MetaCyc_GCOK_2625_MONOMER

103. MNXR62080_i, EC 6.4.1.3
   H(+) + ADP + phosphate + (S)-methylmalonyl-CoA <-> ATP + bicarbonate + propanoyl-CoA  (intracellular)
   Genes: MetaCyc_GCOK_1451_MONOMER

104. MNXR20175_i, EC 6.3.4.14
   H(+) + a carboxylated-biotinylated [BCCP dimer] + ADP + phosphate <-> ATP + bicarbonate + a biotinylated [BCCP dimer]  (intracellular)
   Genes: MetaCyc_GCOK_2489_MONOMER

105. MNXR61460_i, EC 1.2.1.27
   H(+) + NADH(2-) + bicarbonate + propanoyl-CoA <-> CoA + H2O + 2-methyl-3-oxopropanoate + NAD(+)  (intracellular)
   Genes: MetaCyc_GCOK_3329_MONOMER

106. MNXR21503_i
   H(+) + NADH(2-) + 3-dehydrocholate <-> isocholate + NAD(+)  (intracellular)
   Genes: MetaCyc_GCOK_658_MONOMER or MetaCyc_GCOK_758_MONOMER or MetaCyc_GCOK_873_MONOMER or MetaCyc_GCOK_2365_MONOMER

107. MNXR62429_i, EC 1.1.1.35
   H(+) + NADH(2-) + acetoacetyl-CoA <-> (S)-3-hydroxybutanoyl-CoA(4-) + NAD(+)  (intracellular)
   Genes: MetaCyc_GCOK_3117_MONOMER or MetaCyc_GCOK_3546_MONOMER or MetaCyc_GCOK_1448_MONOMER or MetaCyc_GCOK_2820_MONOMER

108. MNXR22324_i, EC 1.1.1.35
   H(+) + NADH(2-) + 3,22-dioxochol-4-en-24-oyl-CoA <-> NAD(+) + 22-hydroxy-3-oxochol-4-en-24-oyl-CoA  (intracellular)
   Genes: MetaCyc_GCOK_3117_MONOMER or MetaCyc_GCOK_3546_MONOMER or MetaCyc_GCOK_1448_MONOMER or MetaCyc_GCOK_2820_MONOMER

109. MNXR61444_i, EC 1.1.1.211, 1.1.1.35
   H(+) + NADH(2-) + 3-oxo-fatty acyl-CoA(4-) <-> a (3S)-3-hydroxyacyl-CoA + NAD(+)  (intracellular)
   Genes: MetaCyc_GCOK_3117_MONOMER or MetaCyc_GCOK_3546_MONOMER or MetaCyc_GCOK_1448_MONOMER or MetaCyc_GCOK_2820_MONOMER

110. MNXR20333_i, EC 4.2.1.17, 4.2.1.74
   H2O + a trans-2-enoyl-CoA <-> a (3S)-3-hydroxyacyl-CoA  (intracellular)
   Genes: MetaCyc_GCOK_3527_MONOMER or MetaCyc_GCOK_3547_MONOMER or MetaCyc_GCOK_1391_MONOMER or MetaCyc_GCOK_1464_MONOMER or MetaCyc_GCOK_1880_MONOMER

111. MNXR22320_i, EC 1.1.1.35
   H(+) + NADH(2-) + 3,24-dioxocholest-4-en-26-oyl-CoA <-> NAD(+) + 24-hydroxy-3-oxocholest-4-en-26-oyl-CoA  (intracellular)
   Genes: MetaCyc_GCOK_3117_MONOMER or MetaCyc_GCOK_3546_MONOMER or MetaCyc_GCOK_1448_MONOMER or MetaCyc_GCOK_2820_MONOMER

112. [eIF5A-precursor]-deoxyhypusine:NAD+ oxidoreductase, EC 2.5.1.46
   H(+) + NADH(2-) + an [eIF5A-precursor]-N-(4-aminobutylidene)-lysine <-> an [eIF5A-precursor]-deoxyhypusine + NAD(+)  (intracellular)
   Genes: MetaCyc_GCOK_3839_MONOMER or MetaCyc_GCOK_2300_MONOMER

113. MNXR19533_i, EC 2.5.1.46
   H(+) + an [eIF5A-precursor]-deoxyhypusine + propane-1,3-diamine <-> spermidine(3+) + an [eIF5A-precursor]-lysine  (intracellular)
   Genes: MetaCyc_GCOK_3839_MONOMER or MetaCyc_GCOK_2300_MONOMER

114. MNXR62977_i
   an [eIF5A-precursor]-lysine + a [protein]-N-(4-aminobutylidene)-lysine <-> a [protein]-L-lysine + an [eIF5A-precursor]-N-(4-aminobutylidene)-lysine  (intracellular)
   Genes: MetaCyc_GCOK_3839_MONOMER or MetaCyc_GCOK_2300_MONOMER

115. MNXR62976_i
   H(+) + propane-1,3-diamine + a [protein]-N-(4-aminobutylidene)-lysine <-> N-[(E)-4-ammoniobutylidene]propane-1,3-diaminium + a [protein]-L-lysine  (intracellular)
   Genes: MetaCyc_GCOK_3839_MONOMER or MetaCyc_GCOK_2300_MONOMER

116. spermidine:NAD+ oxidoreductase, EC 2.5.1.46
   H(+) + NADH(2-) + N-[(E)-4-ammoniobutylidene]propane-1,3-diaminium <-> spermidine(3+) + NAD(+)  (intracellular)
   Genes: MetaCyc_GCOK_3839_MONOMER or MetaCyc_GCOK_2300_MONOMER

117. MNXR22555_i, EC 1.2.1.3
   H2O + D-glyceraldehyde 3-phosphate + NAD(+) <-> 2 H(+) + NADH(2-) + 3-phospho-D-glycerate  (intracellular)

118. L-iditol:NAD+ 2-oxidoreductase, EC 1.1.1.14
   H(+) + NADH(2-) + L-sorbopyranose <-> L-iditol + NAD(+)  (intracellular)
   Genes: MetaCyc_GCOK_3767_MONOMER or MetaCyc_GCOK_611_MONOMER

119. MNXR21907_i, EC 1.1.1.14
   H(+) + NADH(2-) + keto-D-fructose <-> D-glucitol + NAD(+)  (intracellular)
   Genes: MetaCyc_GCOK_3767_MONOMER or MetaCyc_GCOK_611_MONOMER

120. MNXR64215_i, EC 1.1.1.-
   H2O + 2 NAD(+) + UDP-N-acetyl-alpha-D-mannosamine <-> 3 H(+) + 2 NADH(2-) + UDP-N-acetyl-beta-D-mannosaminouronate  (intracellular)
   Genes: MetaCyc_GCOK_3240_MONOMER

121. MNXR22348_i
   NADH(2-) + H2O <-> (6S)-6beta-hydroxy-1,4,5,6-tetrahydronicotinamide adenine dinucleotide  (intracellular)

122. MNXR22349_i
   NADH(2-) + H2O <-> (6R)-6beta-hydroxy-1,4,5,6-tetrahydronicotinamide adenine dinucleotide  (intracellular)

123. MNXR64144_i, EC 1.2.1.-
   H2O + fatty aldehyde + NAD(+) <-> 2 H(+) + NADH(2-) + a 2,3,4-saturated fatty acid  (intracellular)

124. MNXR61858_i, EC 6.2.1.3
   diphosphate(3-) + AMP + a 2,3,4-saturated fatty acyl CoA <-> CoA + ATP + a 2,3,4-saturated fatty acid  (intracellular)
   Genes: MetaCyc_GCOK_3177_MONOMER or MetaCyc_GCOK_3179_MONOMER or MetaCyc_GCOK_3573_MONOMER or MetaCyc_GCOK_899_MONOMER or MetaCyc_GCOK_901_MONOMER or MetaCyc_GCOK_1239_MONOMER or MetaCyc_GCOK_1378_MONOMER or MetaCyc_GCOK_1588_MONOMER or MetaCyc_GCOK_1916_MONOMER

125. RXN-13909
   q-10-formyldihydrofolate: C20H19N7O7 + NADH(2-) + H(+) <-> 10-formyltetrahydrofolate(2-) + NAD(+)  (intracellular)
   Genes: MetaCyc_GCOK_1778_MONOMER

126. MNXR20352_i, EC 1.18.1.3
   H(+) + 2 a reduced [2Fe-2S] ferredoxin + NAD(+) <-> NADH(2-) + 2 an oxidized [2Fe-2S] ferredoxin  (intracellular)
   Genes: MetaCyc_GCOK_3636_MONOMER

127. MNXR22092_i, EC 1.18.1.3
   H(+) + a reduced 2[4Fe-4s] ferredoxin + NAD(+) <-> NADH(2-) + an oxidized 2[4Fe-4s] ferredoxin  (intracellular)
   Genes: MetaCyc_GCOK_3636_MONOMER

128. MNXR21806_i, EC 1.1.1.-
   NADH(2-) + avenastenone + CO(2) <-> 4α-carboxy-stigmasta-7,24(241)-dien-3β-ol + NAD(+)  (intracellular)

129. MNXR21805_i, EC 1.14.13.-
   NADH(2-) + 4α-formyl-stigmasta-7,24(241)-dien-3β-ol + ferricytochrome b5 + dioxygen <-> 4α-carboxy-stigmasta-7,24(241)-dien-3β-ol + ferrocytochrome b5 + H2O + NAD(+)  (intracellular)

130. MNXR21804_i, EC 1.14.13.-
   NADH(2-) + 4α-hydroxymethyl-stigmasta-7,24(241)-dien-3β-ol + ferricytochrome b5 + dioxygen <-> 4α-formyl-stigmasta-7,24(241)-dien-3β-ol + ferrocytochrome b5 + 2 H2O + NAD(+)  (intracellular)

131. MNXR21803_i, EC 1.14.13.-
   NADH(2-) + ferricytochrome b5 + (Z)-24-ethylidenelophenol + dioxygen <-> 4α-hydroxymethyl-stigmasta-7,24(241)-dien-3β-ol + ferrocytochrome b5 + H2O + NAD(+)  (intracellular)

132. MNXR21800_i, EC 1.14.13.-
   NADH(2-) + 4α-formyl-ergosta-7,24(241)-dien-3β-ol + ferricytochrome b5 + dioxygen <-> 4α-carboxy-ergosta-7,24(241)-dien-3β-ol + ferrocytochrome b5 + H2O + NAD(+)  (intracellular)

133. MNXR21801_i, EC 1.1.1.-
   NADH(2-) + episterone + CO(2) <-> 4α-carboxy-ergosta-7,24(241)-dien-3β-ol + NAD(+)  (intracellular)

134. MNXR21799_i, EC 1.14.13.-
   NADH(2-) + 4α-hydroxymethyl-ergosta-7,24(241)-dien-3β-ol + ferricytochrome b5 + dioxygen <-> 4α-formyl-ergosta-7,24(241)-dien-3β-ol + ferrocytochrome b5 + 2 H2O + NAD(+)  (intracellular)

135. MNXR21798_i, EC 1.14.13.-
   NADH(2-) + ferricytochrome b5 + 24-methylidenelophenol + dioxygen <-> 4α-hydroxymethyl-ergosta-7,24(241)-dien-3β-ol + ferrocytochrome b5 + H2O + NAD(+)  (intracellular)

136. MNXR21795_i, EC 1.14.13.-
   NADH(2-) + 4α-formyl,4β,14α-dimethyl-9β,19-cyclo-5α-ergost-24(241)-en-3β-ol + ferricytochrome b5 + dioxygen <-> 4α-carboxy-4β,14α-dimethyl-9β,19-cyclo-5α-ergost-24(241)-en-3β-ol + ferrocytochrome b5 + H2O + NAD(+)  (intracellular)

137. MNXR21796_i, EC 1.1.1.-
   NADH(2-) + cycloeucalenone + CO(2) <-> 4α-carboxy-4β,14α-dimethyl-9β,19-cyclo-5α-ergost-24(241)-en-3β-ol + NAD(+)  (intracellular)

138. MNXR21794_i, EC 1.14.13.-
   NADH(2-) + ferricytochrome b5 + dioxygen + 24-methylenecycloartanol <-> 4α-hydroxymethyl,4β,14α-dimethyl-9β,19-cyclo-5α-ergost-24(241)-en-3β-ol + ferrocytochrome b5 + H2O + NAD(+)  (intracellular)

139. MNXR21793_i, EC 1.14.13.-
   NADH(2-) + 4α-hydroxymethyl,4β,14α-dimethyl-9β,19-cyclo-5α-ergost-24(241)-en-3β-ol + ferricytochrome b5 + dioxygen <-> 4α-formyl,4β,14α-dimethyl-9β,19-cyclo-5α-ergost-24(241)-en-3β-ol + ferrocytochrome b5 + 2 H2O + NAD(+)  (intracellular)

140. MNXR22908_i, EC 1.1.1.1
   H(+) + NADH(2-) + 2-methylbutanal <-> 2-methylbutan-1-ol + NAD(+)  (intracellular)
   Genes: MetaCyc_GCOK_3728_MONOMER or MetaCyc_GCOK_889_MONOMER or MetaCyc_GCOK_2626_MONOMER or MetaCyc_GCOK_2431_MONOMER or MetaCyc_GCOK_2470_MONOMER

141. MNXR22890_i, EC 1.1.1.1
   H(+) + NADH(2-) + isobutyraldehyde <-> isobutanol + NAD(+)  (intracellular)
   Genes: MetaCyc_GCOK_3728_MONOMER or MetaCyc_GCOK_889_MONOMER or MetaCyc_GCOK_2626_MONOMER or MetaCyc_GCOK_2431_MONOMER or MetaCyc_GCOK_2470_MONOMER

142. MNXR61443_i, EC 1.1.1.178
   H(+) + NADH(2-) + 2-methylacetoacetyl-CoA(4-) <-> 2-methyl-3-hydroxybutyryl-CoA + NAD(+)  (intracellular)

143. MNXR64201_i, EC 4.2.1.17
   H2O + 2-methylbut-2-enoyl-CoA <-> 2-methyl-3-hydroxybutyryl-CoA  (intracellular)
   Genes: MetaCyc_GCOK_3527_MONOMER or MetaCyc_GCOK_3547_MONOMER or MetaCyc_GCOK_1391_MONOMER or MetaCyc_GCOK_1464_MONOMER or MetaCyc_GCOK_1880_MONOMER

144. (S)-3-methyl-2-oxopentanoate:NAD+ 2-oxidoreductase (CoA-methylbutanoylating), EC 1.2.1.-, 1.2.1.25
   CoA + (S)-3-methyl-2-oxovalerate + NAD(+) <-> NADH(2-) + CO(2) + 2-methylbutanoyl-CoA  (intracellular)
   Genes: MetaCyc_GCOK_2967_MONOMER

145. MNXR37192_i, EC 2.3.1.168
   2-methylbutanoyl-CoA + an [apo BCAA dehydrogenase E2 protein] N6-dihydrolipoyl-L-lysine <-> [lipoamide acyltransferase] N6-S-[2-methylbutanoyl]dihydrolipoyl-L-lysine + CoA  (intracellular)

146. MNXR20554_i, EC 1.2.4.4
   (S)-3-methyl-2-oxovalerate + an [apo BCAA dehydrogenase E2 protein] N6-lipoyl-L-lysine <-> [lipoamide acyltransferase] N6-S-[2-methylbutanoyl]dihydrolipoyl-L-lysine + CO(2)  (intracellular)

147. MNXR22038_i
   H(+) + a reduced hydrogenase 3 + CO(2) <-> an oxidized hydrogenase 3 + formate  (intracellular)
   Genes: MetaCyc_GCOK_3892_MONOMER

148. MNXR62576_i
   2 H(+) + a reduced hydrogenase 3 <-> an oxidized hydrogenase 3 + H2  (intracellular)

149. MNXR63351_i
   2 H(+) + H2O + dioxygen + 4-Imidazolone-5-propanoate <-> NH4(+) + formate + 4-oxoglutaramate  (intracellular)

150. MNXR22864_i
   H2O + formyl-isoglutamine <-> formate + L-isoglutamine  (intracellular)

151. MNXR57577_i, EC 4.1.99.17
   3 H(+) + 5'-deoxyadenosine + formate + L-methionine zwitterion + 4-amino-2-methyl-5-phosphonatomethylpyrimidine(2-) + carbon monoxide <-> S-adenosyl-L-methionine + 5-amino-1-(5-phosphonato-D-ribosyl)imidazol-3-ium  (intracellular)
   Genes: MetaCyc_GCOK_2156_MONOMER

152. MNXR23778_i, EC 2.1.1.163
   H(+) + menaquinol-13 + S-adenosyl-L-homocysteine <-> S-adenosyl-L-methionine + demethylmenaquinol-13  (intracellular)
   Genes: MetaCyc_GCOK_609_MONOMER